MetaCyc:starch biosynthesis in an organism or community that the file does not name
Subsystem of Model Exported from COBRA Toolbox (emilpaulitz/PCM), a genome-scale metabolic model of an organism or community that the file does not name. It holds 4 reactions and 17 genes.

- alpha-D-Glucose 6-phosphate <=> D-Fructose 6-phosphate in the chloroplast. alpha-D-Glucose 6-phosphate ketol-isomerase (EC 5.3.1.9), encoded by LOC113283590 or LOC113356781 or lcl_NC_039360.1_prot_XP_026455783.1_3033 or lcl_NC_039362.1_prot_XP_026388696.1_4818.
- beta-D-glucose 6-phosphate <=> Glucose 1-phosphate in the chloroplast. Phosphoglucomutase (EC 5.4.2.2), encoded by LOC113275010 or LOC113304587 or lcl_NC_039361.1_prot_XP_026380222.1_1045 or lcl_NC_039361.1_prot_XP_026380897.1_2074 or lcl_NC_039362.1_prot_XP_026386751.1_2107 or lcl_NC_039365.1_prot_XP_026409513.1_1039.
- 2 H+, proton + Glucose 1-phosphate <=> D-Glucose 6-phosphate in the chloroplast. alpha-D-glucose 1,6-phosphomutase (EC 5.4.2.2), encoded by LOC113275010 or LOC113304587 or lcl_NC_039361.1_prot_XP_026380222.1_1045 or lcl_NC_039365.1_prot_XP_026409513.1_1039.
- Adenosine 5-triphosphate + H+, proton + Glucose 1-phosphate => Diphosphate, Pyrophosphate + ADP-Glucose in the chloroplast. G1P adenylyltransferase (EC 2.7.7.27), encoded by (At1g05610 and At1g27680) or (At1g05610 and At2g21590) or (At1g05610 and At4g39210) or (At1g05610 and At5g19220) or (At1g27680 and (lcl_NC_039361.1_prot_XP_026377235.1_4294 or lcl_NC_039362.1_prot_XP_026385568.1_564)) or (At2g21590 and (lcl_NC_039361.1_prot_XP_026377235.1_4294 or lcl_NC_039362.1_prot_XP_026385568.1_564)) or (At4g39210 and (lcl_NC_039361.1_prot_XP_026377235.1_4294 or lcl_NC_039362.1_prot_XP_026385568.1_564)) or (At5g19220 and (lcl_NC_039361.1_prot_XP_026377235.1_4294 or lcl_NC_039362.1_prot_XP_026385568.1_564)).